Reactions with no subsystem in an organism or community that the file does not name (part 2 of 2)
Subsystem of MAGs_co_8030 (ParkinsonLab/ChickenGIT_modeling), a genome-scale metabolic model of an organism or community that the file does not name. It holds 356 reactions and 23 genes.

166. CDP-2-O-(3'-hydroxy)geranyl-3-O-geranyl-sn-glycerol synthase (rxn10457_c0)
   CTP + 2-O-(3’-hydroxy)geranyl-3-O-geranyl-sn-glycerol → PPi + CDP-2-O-(3’-hydroxy)geranyl-3-O-geranyl-sn-glycerol  (cytosol)

167. CDP-digeranyl-sn-glycero-myo-inositol 3-phosphatidyltransferase (3' hydroxy) (rxn10461_c0)
   L-Inositol + CDP-2-O-(3’-hydroxy)geranyl-3-O-geranyl-sn-glycerol → H+ + CMP + 2-O-(3'hydroxy)geranyl-3-O-geranyl-sn-glycero-1-phospho-myo-inositol  (cytosol)

168. hydroxyarchaetidylinositol hydrogenase (rxn10555_c0)
   7 H+ + 7 NADPH + 2-O-(3'hydroxy)geranyl-3-O-geranyl-sn-glycero-1-phospho-myo-inositol ⇌ 7 NADP + 2-O-(3'-hydroxyl)phytanyl-3-O-phytanyl-sn-glycero-1-phospho-myo-inositol  (cytosol)

169. D-glyceraldehyde-3-phosphate aldose-ketose-isomerase (rxn00747_c0), EC 5.3.1.1
   Glyceraldehyde3-phosphate ⇌ Glycerone-phosphate  (cytosol)

170. D-Fructose 6-phosphate:D-glyceraldehyde-3-phosphate glycolaldehyde transferase (rxn00785_c0), EC 2.2.1.1
   D-fructose-6-phosphate + Glyceraldehyde3-phosphate ⇌ D-Erythrose4-phosphate + D-Xylulose5-phosphate  (cytosol)

171. D-Ribulose-5-phosphate 3-epimerase (rxn01116_c0), EC 5.1.3.1
   D-Ribulose5-phosphate ⇌ D-Xylulose5-phosphate  (cytosol)

172. Sedoheptulose-7-phosphate:D-glyceraldehyde-3-phosphate glycolaldehyde transferase (rxn01200_c0), EC 2.2.1.1
   Glyceraldehyde3-phosphate + Sedoheptulose7-phosphate ⇌ ribose-5-phosphate + D-Xylulose5-phosphate  (cytosol)

173. ATP:D-ribose-5-phosphate diphosphotransferase (rxn00770_c0), EC 2.7.6.1
   ATP + ribose-5-phosphate → H+ + AMP + PRPP  (cytosol)

174. Orotidine-5'-phosphate:diphosphate phospho-alpha-D-ribosyl-transferase (rxn01362_c0), EC 2.4.2.10
   PRPP + Orotate → H+ + PPi + Orotidylic acid  (cytosol)

175. orotidine-5'-phosphate carboxy-lyase (UMP-forming) (rxn00710_c0), EC 4.1.1.23
   H+ + Orotidylic acid → CO2 + UMP  (cytosol)

176. ATP:UMP phosphotransferase (rxn00119_c0), EC 2.7.4.22, 2.7.4.14, 2.7.4.5
   H+ + ATP + UMP ⇌ ADP + UDP  (cytosol)

177. Uridine 5'-monophosphate phosphohydrolase (rxn00708_c0), EC 3.1.3.5
   H2O + UMP → Phosphate + Uridine  (cytosol)

178. Nicotinate-nucleotide:pyrophosphate phosphoribosyltransferase (carboxylating) (rxn02402_c0), EC 2.4.2.19
   H+ + PRPP + Quinolinate → CO2 + PPi + Nicotinate ribonucleotide  (cytosol)

179. ATP:nicotinamide-nucleotide adenylyltransferase (rxn02155_c0), EC 2.7.7.18
   ATP + Nicotinate ribonucleotide ⇌ PPi + Deamido-NAD  (cytosol)

180. deamido-NAD+:ammonia ligase (AMP-forming) (rxn00138_c0), EC 6.3.1.5
   NH3 + ATP + Deamido-NAD → 2 H+ + PPi + AMP + NAD  (cytosol)

181. Nicotinate-nucleotide 5-hydroxybenzimidazole phosphoribosyltransferase (rxn10582_c0)
   Nicotinate ribonucleotide + 5-hydroxybenzimidazole → H+ + Niacin + N1-(5-Phospho-alpha-D-ribosyl)-5-hydroxybenzimidazole  (cytosol)

182. adenosylcobinamide-GDP ribazoletransferase (rxn46006_c0), EC 2.7.8.26
   Adenosylcobinamide-GDP + N1-(5-Phospho-alpha-D-ribosyl)-5-hydroxybenzimidazole → H+ + GMP + Coalpha-[alpha-(5-hydroxybenzimidazolyl)]-Cobeta-adenosylcobamide 5'-phosphate  (cytosol)

183. ATP:GMP phosphotransferase (rxn00239_c0), EC 2.7.4.8
   H+ + ATP + GMP ⇌ ADP + GDP  (cytosol)

184. Guanosine 5'-monophosphate phosphohydrolase (rxn00913_c0), EC 3.1.3.5
   H2O + GMP → Phosphate + Guanosine  (cytosol)

185. adenosylcobalamin/?-ribazole phosphatase (rxn48494_c0)
   H2O + Coalpha-[alpha-(5-hydroxybenzimidazolyl)]-Cobeta-adenosylcobamide 5'-phosphate → Phosphate + Coalpha-[alpha-(5-hydroxybenzimidazolyl)]-Cobeta-adenosylcobamide  (cytosol)

186. beta-ribofuranosylaminobenzene-5'-phosphate synthase (rxn42137_c0), EC 2.4.2.54
   PRPP + 4-Hydroxybenzoate → CO2 + PPi + (1S)-1,4-anhydro-1-(4-hydroxyphenyl)-5-O-phosphonato-D-ribitol  (cytosol)

187. D-ribose-5-phosphate aldose-ketose-isomerase (rxn00777_c0), EC 5.3.1.6
   ribose-5-phosphate ⇌ D-Ribulose5-phosphate  (cytosol)

188. 2-amino-4-hydroxy-6-hydroxymethyldihydropteridine diphosphokinase (rxn45543_c0)
   ATP + 2-amino-6-[1-hydroxyethyl]-7-methyl-7,8-dihydropterin → 2 H+ + AMP + [1-(2-amino-7-methyl-4-oxo-7,8-dihydro-3H-pteridin-6-yl)]ethyl diphosphate  (cytosol)

189. GTP 7,8-8,9-dihydrolase (diphosphate-forming) (rxn00300_c0), EC 3.5.4.25
   3 H2O + GTP → 3 H+ + Formate + PPi + 2,5-Diamino-6-(5'-phosphoribosylamino)-4-pyrimidineone  (cytosol)

190. 2,5-Diamino-6-hydroxy-4-(5-phosphoribosylamino)-pyrimidine 2-aminohydrolase (rxn02475_c0), EC 3.5.4.26
   H+ + H2O + 2,5-Diamino-6-(5'-phosphoribosylamino)-4-pyrimidineone → NH3 + 5-Amino-6--5-phosphoribosylaminouracil  (cytosol)

191. 5-amino-6-(5-phosphoribitylamino)uracil:NADP+ 1'-oxidoreductase (rxn02474_c0), EC 1.1.1.193
   NADP + 5-Amino-6--5-phosphoribitylaminouracil ⇌ H+ + NADPH + 5-Amino-6--5-phosphoribosylaminouracil  (cytosol)

192. ATP:CMP phosphotransferase (rxn00364_c0), EC 2.7.4.22, 2.7.4.14, 2.7.4.5
   H+ + ATP + CMP → ADP + CDP  (cytosol)

193. ATP:CDP phosphotransferase (rxn00409_c0), EC 2.7.4.6
   ATP + CDP ⇌ ADP + CTP  (cytosol)

194. phosphopantothenate-cysteine ligase (rxn10003_c0)
   CTP + L-Cysteine + 4-phosphopantothenate → H+ + Phosphate + CDP + (R)-4'-Phosphopantothenoyl-L-cysteine  (cytosol)

195. N-[(R)-4'-Phosphopantothenoyl]-L-cysteine carboxy-lyase (rxn02341_c0), EC 4.1.1.36
   H+ + (R)-4'-Phosphopantothenoyl-L-cysteine → CO2 + Phosphopantetheine  (cytosol)

196. ATP:pantetheine-4'-phosphate adenylyltransferase (rxn02175_c0), EC 2.7.7.3
   ATP + Phosphopantetheine ⇌ PPi + Dephospho-CoA  (cytosol)

197. ATP:dephospho-CoA 3'-phosphotransferase (rxn00100_c0), EC 2.7.1.24
   ATP + Dephospho-CoA → H+ + ADP + CoA  (cytosol)

198. CTP aminohydrolase (rxn00407_c0), EC 3.5.4.13
   H+ + H2O + CTP → NH3 + UTP  (cytosol)

199. D-glucose-6-phosphate aldose-ketose-isomerase (rxn00558_c0), EC 5.3.1.9
   D-glucose-6-phosphate ⇌ D-fructose-6-phosphate  (cytosol)

200. Glucosamine-6-phosphate deaminase (rxn13141_c0)
   H2O + D-Glucosamine1-phosphate ⇌ NH3 + D-fructose-6-phosphate  (cytosol)

201. rxn00625 (rxn00625_c0)
   H2S2O3 → Sulfite + S  (cytosol)

202. Sulfur:oxygen oxidoreductase (rxn00565_c0), EC 1.13.11.18
   H2O + O2 + S → H+ + Sulfite  (cytosol)

203. D-Glyceraldehyde-3-phosphate:NADP+ oxidoreductase(phosphorylating) (rxn00782_c0), EC 1.2.1.13
   H+ + NADPH + 1,3-Bisphospho-D-glycerate → Phosphate + NADP + Glyceraldehyde3-phosphate  (cytosol)

204. IMP:NAD+ oxidoreductase (rxn00834_c0), EC 1.1.1.205
   H2O + NAD + IMP ⇌ H+ + NADH + XMP  (cytosol)

205. Xanthosine 5'-phosphate phosphohydrolase (rxn01961_c0), EC 3.1.3.5
   H2O + XMP → Phosphate + Xanthosine  (cytosol)

206. Xanthosine transport via proton symport (rxn05680_c0)
   H+ [extracellular space] + Xanthosine [extracellular space] ⇌ H+ [cytosol] + Xanthosine [cytosol]

207. D-glucose 1-epimerase (rxn01171_c0), EC 5.1.3.3
   D-Glucose ⇌ beta-D-Glucose  (cytosol)

208. Sedoheptulose 1,7-bisphosphate 1-phosphohydrolase (rxn01345_c0), EC 3.1.3.11, 3.1.3.37
   H2O + Sedoheptulose 1,7-bisphosphate → Phosphate + Sedoheptulose7-phosphate  (cytosol)

209. (S)-dihydroorotate:NAD+ oxidoreductase (rxn01361_c0), EC 1.3.1.14
   NAD + S-Dihydroorotate → H+ + NADH + Orotate  (cytosol)

210. ATP:deoxyadenosine 5'-phosphotransferase (rxn01508_c0), EC 2.7.1.76
   ATP + Deoxyadenosine → H+ + ADP + dAMP  (cytosol)

211. ATP:dAMP phosphotransferase (rxn01127_c0), EC 2.7.4.13, 2.7.4.11
   H+ + ATP + dAMP ⇌ ADP + dADP  (cytosol)

212. ATP:dADP phosphotransferase (rxn00839_c0), EC 2.7.4.6
   ATP + dADP ⇌ ADP + dATP  (cytosol)

213. ATP:(R)-mevalonate 5-phosphotransferase (rxn01607_c0), EC 2.7.1.36
   ATP + Mevalonic acid → H+ + ADP + 5-phosphomevalonate  (cytosol)

214. ATP:(R)-5-phosphomevalonate phosphotransferase (rxn02322_c0), EC 2.7.4.2
   H+ + ATP + 5-phosphomevalonate ⇌ ADP + 5-diphosphomevalonate  (cytosol)

215. diphosphomevalonate decarboxylase 2 (rxn10503_c0)
   5-diphosphomevalonate → CO2 + methyl-3-hydroxyl diphosphate  (cytosol)

216. dimethylallyltranstransferase (3-hydroxy) (rxn10498_c0)
   Isopentenyldiphosphate + methyl-3-hydroxyl diphosphate → H+ + PPi + 3-hydroxy-geranyl diphsophate  (cytosol)

217. geranyltranstransferase (3-hydroxy) (rxn10538_c0)
   Isopentenyldiphosphate + 3-hydroxy-geranyl diphsophate → H+ + PPi + 3-hydroxy-farnesyl diphosphate  (cytosol)

218. farnesyltranstransferase (3-hyroxy) (rxn10523_c0)
   Isopentenyldiphosphate + 3-hydroxy-farnesyl diphosphate → H+ + PPi + 3-hydroxy-geranylgeranyl diphosphate  (cytosol)

219. phosphomevalonate dehydratase (rxn90109_c0)
   5-phosphomevalonate → H2O + trans-anhydromevalonate 5-phosphate-c0  (cytosol)

220. anhydromevalonate phosphate decarboxylase (rxn13772_c0), EC 4.1.1.33
   H+ + trans-anhydromevalonate 5-phosphate-c0 → CO2 + Isopentenyl phosphate  (cytosol)

221. isopentenyl phosphate kinase (rxn20839_c0), EC 2.7.4.26
   H+ + ATP + Isopentenyl phosphate ⇌ ADP + Isopentenyldiphosphate  (cytosol)

222. Dimethylallyl-diphosphate:isopentenyl-diphosphate (rxn01213_c0), EC 2.5.1.1
   Isopentenyldiphosphate + DMAPP ⇌ H+ + PPi + Geranyldiphosphate  (cytosol)

223. Geranyl-diphosphate:isopentenyl-diphosphate geranyltrans-transferase (rxn01466_c0), EC 2.5.1.10
   Isopentenyldiphosphate + Geranyldiphosphate → H+ + PPi + Farnesyldiphosphate  (cytosol)

224. trans,trans-Farnesyl-diphosphate:isopentenyl-diphosphate farnesyltranstransferase (rxn01486_c0), EC 2.5.1.29
   Isopentenyldiphosphate + Farnesyldiphosphate → H+ + PPi + Geranylgeranyl diphosphate  (cytosol)

225. ATP:shikimate 3-phosphotransferase (rxn01739_c0), EC 2.7.1.71
   ATP + Shikimate → H+ + ADP + 3-phosphoshikimate  (cytosol)

226. (R)-Pantoate:NADP+ 2-oxidoreductase (rxn01790_c0), EC 1.1.1.169
   NADP + Pantoate ⇌ H+ + NADPH + 2-Dehydropantoate  (cytosol)

227. 2-Deoxy-D-ribose 1-phosphate 1,5-phosphomutase (rxn01986_c0), EC 5.4.2.7
   deoxyribose-1-phosphate ⇌ deoxyribose-5-phosphate  (cytosol)

228. Hydroxymethylbilane hydro-lyase(cyclizing) (rxn02264_c0), EC 4.2.1.75
   Hydroxymethylbilane ⇌ H2O + UroporphyrinogenIII  (cytosol)

229. 2-Hydroxybutane-1,2,4-tricarboxylate hydro-lyase (rxn02466_c0), EC 4.2.1.114
   Homocitrate ⇌ H2O + cis-Homoaconitate  (cytosol)

230. Homoisocitrate hydro-lyase (rxn03034_c0), EC 4.2.1.114
   Homoisocitrate ⇌ H2O + cis-Homoaconitate  (cytosol)

231. S-Adenosyl-L-methionine:uroporphyrin-III C-methyltransferase (rxn02774_c0), EC 1.3.1.76
   NAD + Precorrin 2 → 2 H+ + NADH + Sirohydrochlorin  (cytosol)

232. sirohydrochlorin nickelchelatase (rxn44776_c0), EC 4.99.1.11
   Ni2+ + Sirohydrochlorin → 2 H+ + Ni-sirohydrochlorin  (cytosol)

233. Ni-sirohydrochlorin a,c-diamide synthase (rxn48136_c0), EC 6.3.5.12
   2 H2O + 2 ATP + 2 L-Glutamine + Ni-sirohydrochlorin → 2 H+ + 2 ADP + 2 Phosphate + 2 L-Glutamate + Ni-sirohydrochlorin a,c-diamide  (cytosol)

234. Ni-sirohydrochlorin a,c-diamide reductive cyclase (rxn46441_c0), EC 6.3.3.7
   3 H+ + H2O + ATP + 3 NADH + Ni-sirohydrochlorin a,c-diamide → ADP + Phosphate + 3 NAD + 15,173-seco-F430-173-acid  (cytosol)

235. coenzyme F430 synthetase (rxn47116_c0), EC 6.4.1.9
   ATP + 15,173-seco-F430-173-acid → ADP + Phosphate + Factor F430  (cytosol)

236. precorrin-6A reductase (rxn04050_c0), EC 1.3.1.54
   H+ + NADPH + Cobalt-precorrin 6 ⇌ NADP + Cobalt-precorrin 6B  (cytosol)

237. precorrin-6Y C5,15-methyltransferase (decarboxylating) (rxn04051_c0), EC 2.1.1.132
   2 S-Adenosyl-L-methionine + Cobalt-precorrin 6B ⇌ CO2 + H+ + 2 S-Adenosyl-homocysteine + Cobalt-precorrin 8  (cytosol)

238. precorrin-3B C17-methyltransferase (rxn04047_c0), EC 2.1.1.131
   S-Adenosyl-L-methionine + Cobalt-precorrin 3 ⇌ S-Adenosyl-homocysteine + Cobalt-precorrin 4  (cytosol)

239. precorrin-8X methylmutase (rxn04052_c0), EC 5.4.99.61, 5.4.1.2
   Cobalt-precorrin 8 → Cobyrinate  (cytosol)

240. L-threonine-O-3-phosphate carboxy-lyase (rxn04385_c0), EC 4.1.1.81
   H+ + L-Threonine phosphate → CO2 + (R)-1-Aminopropan-2-yl phosphate  (cytosol)

241. adenosylcobyric acid:(R)-1-aminopropan-2-yl phosphate ligase (rxn04384_c0), EC 6.3.1.10
   ATP + Adenosylcobyric acid + (R)-1-Aminopropan-2-yl phosphate → H+ + ADP + Phosphate + Adenosyl cobinamide phosphate  (cytosol)

242. Adenosyl cobinamide phosphate guanyltransferase (rxn03537_c0), EC 2.7.7.62
   GTP + Adenosyl cobinamide phosphate ⇌ PPi + Adenosylcobinamide-GDP  (cytosol)

243. pyrimidine phosphatase (rxn05039_c0), EC 3.1.3.104
   H2O + 5-Amino-6--5-phosphoribitylaminouracil → Phosphate + 4--1-D-Ribitylamino-5-aminouracil  (cytosol)

244. Na+/Proline-L symporter (rxn05221_c0)
   Na+ [extracellular space] + L-Proline [extracellular space] ⇌ Na+ [cytosol] + L-Proline [cytosol]

245. Proline dehydrogenase (rxn13895_c0)
   H+ + H2O + L-Proline + FAD → L-Glutamate5-semialdehyde + FADH2  (cytosol)

246. Riboflavin permease (rxn05224_c0)
   Riboflavin [extracellular space] ⇌ Riboflavin [cytosol]

247. L-leucine transport in via sodium symport (rxn05240_c0)
   Na+ [extracellular space] + L-Leucine [extracellular space] ⇌ L-Leucine [cytosol] + Na+ [cytosol]

248. TYRt6 (rxn05301_c0), EC 2.A.3.1.-
   H+ [extracellular space] + L-Tyrosine [extracellular space] ⇌ H+ [cytosol] + L-Tyrosine [cytosol]

249. L-tyrosine,NADPH:oxygen oxidoreductase (N-hydroxylating,decarboxylating) (rxn13966_c0), EC 1.14.13.41
   2 H+ + 2 NADPH + 2 O2 + L-Tyrosine → CO2 + 3 H2O + 2 NADP + (Z)-4-Hydroxyphenylacetaldehyde-oxime  (cytosol)

250. (Z)-4-hydroxyphenylacetaldehyde-oxime,NADPH:oxygen oxidoreductase (rxn03993_c0), EC 1.14.13.68
   H+ + NADPH + O2 + (Z)-4-Hydroxyphenylacetaldehyde-oxime → 2 H2O + NADP + (S)-4-Hydroxymandelonitrile  (cytosol)

251. 4-Hydroxymandelonitrile hydroxybenzaldehyde-lyase (rxn01935_c0), EC 4.1.2.11
   (S)-4-Hydroxymandelonitrile ⇌ HCN + p-Hydroxybenzaldehyde  (cytosol)

252. Cyanide transport via diffusion (extracellular to periplasm) (rxn08276_c0)
   HCN [cytosol] ⇌ HCN [extracellular space]

253. 4-hydroxybenzaldehyde:NAD+ oxidoreductase (rxn00957_c0), EC 1.2.1.28
   H2O + NAD + p-Hydroxybenzaldehyde ⇌ 2 H+ + NADH + 4-Hydroxybenzoate  (cytosol)

254. PHEt6 (rxn05306_c0), EC 2.A.3.1.-
   H+ [extracellular space] + L-Phenylalanine [extracellular space] ⇌ H+ [cytosol] + L-Phenylalanine [cytosol]

255. Pantothenate reversible transport via proton symport (rxn05308_c0)
   H+ [extracellular space] + PAN [extracellular space] ⇌ H+ [cytosol] + PAN [cytosol]

256. ATP:pantothenate 4'-phosphotransferase (rxn12510_c0), EC 2.7.1.33
   ATP + PAN → H+ + ADP + 4-phosphopantothenate  (cytosol)

257. Inorganic phosphate transporter (rxn05312_c0), EC 2.A.20.-.-
   2 H+ [extracellular space] + Phosphate [extracellular space] ⇌ 2 H+ [cytosol] + Phosphate [cytosol]

258. phospho-L-threonine phosphatase (periplasmic) (rxn09212_c0)
   H2O + L-Threonine phosphate ⇌ Phosphate + L-Threonine  (cytosol)

259. L-threonine acetaldehyde-lyase (glycine-forming) (rxn00541_c0), EC 4.1.2.5
   L-Threonine → Glycine + Acetaldehyde  (cytosol)

260. Succinyl-CoA:glycine C-succinyl-transferase(decarboxylating) (rxn00599_c0), EC 2.3.1.37
   H+ + Glycine + Succinyl-CoA → CO2 + 5-Aminolevulinate + CoA  (cytosol)

261. glycine synthase (rxn00908_c0), EC 1.8.1.4, 1.6.4.3
   NAD + Glycine + Tetrahydrofolate → CO2 + NH3 + NADH + 5-10-Methylenetetrahydrofolate  (cytosol)

262. 5,10-methylenetetrahydrofolate:NAD+ oxidoreductase (rxn00906_c0), EC 1.5.1.15
   NAD + 5-10-Methylenetetrahydrofolate ⇌ NADH + 5-10-Methenyltetrahydrofolate  (cytosol)

263. 5,10-Methenyltetrahydrofolate 5-hydrolase(decyclizing) (rxn01211_c0), EC 3.5.4.9
   H2O + 5-10-Methenyltetrahydrofolate ⇌ H+ + 10-Formyltetrahydrofolate  (cytosol)

264. 5,10-methylenetetrahydrofolate,NADPH:dUMP C-methyltransferase (rxn04464_c0), EC 2.1.1.148
   5-10-Methylenetetrahydrofolate + dUMP + FADH2 → H+ + Tetrahydrofolate + dTMP + FAD  (cytosol)

265. ATP:dTMP phosphotransferase (rxn01513_c0), EC 2.7.4.13, 2.7.4.12
   H+ + ATP + dTMP ⇌ ADP + dTDP  (cytosol)

266. ATP:dTDP phosphotransferase (rxn01512_c0), EC 2.7.4.6
   ATP + dTDP ⇌ ADP + TTP  (cytosol)

267. dTTP:alpha-D-glucose-1-phosphate thymidylyltransferase (rxn01675_c0), EC 2.7.7.24
   Glucose-1-phosphate + TTP ⇌ PPi + dTDPglucose  (cytosol)

268. glycine transport in via sodium symport (periplasm) (rxn08661_c0)
   Na+ [extracellular space] + Glycine [extracellular space] ⇌ Glycine [cytosol] + Na+ [cytosol]

269. L-threonine  via sodium symport (periplasm) (rxn09306_c0)
   Na+ [extracellular space] + L-Threonine [extracellular space] ⇌ Na+ [cytosol] + L-Threonine [cytosol]

270. phosphoribosylaminoimidazole carboxylase (ATP-dependent) (rxn10053_c0)
   CO2 + H2O + ATP + AIR → 2 H+ + ADP + Phosphate + 5'-Phosphoribosyl-4-carboxy-5-aminoimidazole  (cytosol)

271. succinate dehyrdogenase (rxn10126_c0)
   Ubiquinone-8 + FADH2 → H+ + Ubiquinol-8 + FAD  (cytosol)

272. cob(II)yrinic acid a,c-diamide reductase (rxn10482_c0)
   NADH + 2 Cob(II)yrinate diamide → H+ + NAD + 2 Cob(I)yrinate diamide  (cytosol)

273. ATP:cob(I)yrinic acid-a,c-diamide Cobeta-adenosyltransferase (rxn03535_c0), EC 2.5.1.17
   ATP + Cob(I)yrinate diamide ⇌ Triphosphate + Adenosyl cobyrinate diamide  (cytosol)

274. adenylate kinase (Inorganic triphosphate) (rxn10052_c0)
   H+ + Triphosphate + AMP ⇌ ADP + PPi  (cytosol)

275. diaminopimelate dehydrogenase (rxn10484_c0)
   2 H+ + NH3 + NADPH + tetrahydrodipicolinate ⇌ NADP + meso-2,6-Diaminopimelate  (cytosol)

276. ubiquinol oxidase (rxn12494_c0), EC 7.1.1.7, 1.10.3.14
   4 H+ [cytosol] + O2 [cytosol] + 2 Ubiquinol-8 [cytosol] → 2 H2O [cytosol] + 4 H+ [extracellular space] + 2 Ubiquinone-8 [cytosol]

277. L-lactate kinase (rxn90047_c0)
   ATP + L-Lactate → H+ + ADP + (2S)-2-(phosphonatooxy)propanoate  (cytosol)

278. GTP:2-phospho-L-lactate guanylyltransferase (rxn16234_c0), EC 2.7.7.68
   GTP + (2S)-2-(phosphonatooxy)propanoate ⇌ PPi + lactyl-(2)-diphospho-(5')-guanosine  (cytosol)

279. (2S)-lactyl-2-diphospho-5'-guanosine:7,8-didemethyl-8-hydroxy-5-deazariboflavin lactylphosphotransferase (rxn16235_c0), EC 2.7.8.28
   7,8-didemethyl-8-hydroxy-5-deazariboflavin + lactyl-(2)-diphospho-(5')-guanosine → H+ + GMP + 10-[(2S,3S,4R)-5-{[(1S)-1-carboxylatoethyl phosphonato]oxy}-2,3,4-trihydroxypentyl]-8-hydroxy- 2,4-dioxo-2H,3H,4H,10H-pyrimido[4,5-b]quinolin-3-ide  (cytosol)

280. rxn90051_c0, EC 2.4.1.21
   H2O + 4 ATP + 4 Glucose-1-phosphate → 4 ADP + 4 PPi + glycogen(n-1)  (cytosol)

281. 1,4-alpha-glucan-branching enzyme (rxn05740_c0)
   Glucose-1-phosphate + glycogen(n-1) → Phosphate + Glycogen  (cytosol)

282. Na+ F1FO ATP synthase (rxn90055_c0), EC 7.2.2.1, 3.6.3.15
   H+ [cytosol] + ADP [cytosol] + Phosphate [cytosol] + 4 Na+ [extracellular space] → H2O [cytosol] + ATP [cytosol] + 4 Na+ [cytosol]

283. ATP:thiamin-phosphate phosphotransferase (rxn00438_c0), EC 2.7.4.16
   H+ + ATP + Thiamine phosphate → TPP + ADP  (cytosol)

284. L-arogenate hydro-lyase (decarboxylating; L-phenylalanine-forming) (rxn00490_c0), EC 4.2.1.51
   H+ + Pretyrosine → CO2 + H2O + L-Phenylalanine  (cytosol)

285. Chorismate pyruvatemutase (rxn01256_c0), EC 5.4.99.5
   Chorismate → Prephenate  (cytosol)

286. L-Homoserine:NADP+ oxidoreductase (rxn01302_c0), EC 1.1.1.3
   H+ + NADPH + L-Aspartate4-semialdehyde → NADP + L-Homoserine  (cytosol)

287. ATP:4-methyl-5-(2-hydroxyethyl)-thiazole 2-phosphotransferase (rxn03075_c0), EC 2.7.1.50
   ATP + 4-Methyl-5--2-hydroxyethyl-thiazole → H+ + ADP + 4-Methyl-5--2-phosphoethyl-thiazole  (cytosol)

288. ATP:4-amino-2-methyl-5-phosphomethylpyrimidine phosphotransferase (rxn03108_c0), EC 2.7.4.7
   H+ + ATP + 4-Amino-5-phosphomethyl-2-methylpyrimidine ⇌ ADP + 4-Amino-2-methyl-5-diphosphomethylpyrimidine  (cytosol)

289. NAD transport, nuclear through pores (rxn13361_c0)
   NAD [extracellular space] ⇌ NAD [cytosol]

290. NADP+ 2'-phosphohydrolase (rxn00088_c0), EC 3.1.3.2
   H2O + NADP → Phosphate + NAD  (cytosol)

291. ATP:nicotinamide-nucleotide adenylyltransferase (rxn00105_c0), EC 2.7.7.18
   ATP + Nicotinamide ribonucleotide ⇌ PPi + NAD  (cytosol)

292. 3-Oxopropanoate:NADP+ oxidoreductase (decarboxylating, CoA-acetylating) (rxn00502_c0), EC 1.2.1.18
   NADP + CoA + 3-Oxopropanoate → CO2 + NADPH + Acetyl-CoA  (cytosol)

293. Hydrogen:NAD+ oxidoreductase (rxn05887_c0), EC 1.12.1.2
   NAD + H2 ⇌ H+ + NADH  (cytosol)

294. Na+/myo-inositol symporter (periplasm) (rxn08752_c0)
   Na+ [extracellular space] + L-Inositol [extracellular space] ⇌ Na+ [cytosol] + L-Inositol [cytosol]

295. Atrazine chlorohydrolase (rxn06933_c0), EC 3.8.1.8
   H2O + Atrazine ⇌ H+ + Hydroxyatrazine + Cl-  (cytosol)

296. Chloride/proton antiport (rxn08233_c0)
   H+ [cytosol] + 2 Cl- [extracellular space] ⇌ H+ [extracellular space] + 2 Cl- [cytosol]

297. 4-(Ethylamino)-2-hydroxy-6-(isopropylamino)-1,3,5-triazine ethylaminohydrolase (rxn03845_c0), EC 3.5.4.43
   H+ + H2O + Hydroxyatrazine ⇌ Ethylamine + N-Isopropylammelide  (cytosol)

298. 3-oxopropanoate:NADP+ oxidoreductase (CoA-malonylating) (rxn00532_c0), EC 1.2.1.18
   NADP + CoA + 3-Oxopropanoate ⇌ H+ + NADPH + Malonyl-CoA  (cytosol)

299. L-asparagine transport via ABC system (periplasm) (rxn08160_c0), EC 3.6.3.21
   H2O [cytosol] + ATP [cytosol] + L-Asparagine [extracellular space] → H+ [cytosol] + ADP [cytosol] + Phosphate [cytosol] + L-Asparagine [cytosol]

300. L-Asparagine amidohydrolase (rxn00342_c0), EC 3.5.1.38, 3.5.1.1
   H2O + L-Asparagine → NH3 + L-Aspartate  (cytosol)

301. ATP phosphohydrolase (polar-amino-acid-importing) (rxn05146_c0), EC 3.6.3.21
   H2O [cytosol] + ATP [cytosol] + L-Glutamate [extracellular space] → H+ [cytosol] + ADP [cytosol] + Phosphate [cytosol] + L-Glutamate [cytosol]

302. ATP:pyridoxal 5'-phosphotransferase (rxn00124_c0), EC 2.7.1.35
   ATP + Pyridoxal → H+ + ADP + Pyridoxal phosphate  (cytosol)

303. N-Carbamoyl-beta-alanine amidohydrolase (rxn00654_c0), EC 3.5.1.6
   2 H+ + H2O + 3-Ureidopropanoate → CO2 + NH3 + beta-Alanine  (cytosol)

304. ATP phosphohydrolase (polar-amino-acid-importing) (rxn05155_c0), EC 3.6.3.21, 7.4.2.1
   H2O [cytosol] + ATP [cytosol] + L-Glutamine [extracellular space] → H+ [cytosol] + ADP [cytosol] + Phosphate [cytosol] + L-Glutamine [cytosol]

305. para-aminobenzoate synthetase component II (rxn11258_c0)
   L-Glutamine + Chorismate → Pyruvate + H+ + L-Glutamate + ABEE  (cytosol)

306. 3-isopropylmalate dehydratase (rxn12193_c0), EC 4.2.1.33
   2-Isopropylmalate ⇌ 3-Isopropylmalate  (cytosol)

307. 3-Ureidoisobutyrate amidohydrolase (rxn15490_c0), EC 3.5.1.6
   2 H+ + H2O + 3-Ureidoisobutyrate → CO2 + NH3 + L-3-Amino-isobutyrate  (cytosol)

308. CoA transporter (rxn10832_c0)
   CoA [extracellular space] ⇌ CoA [cytosol]

309. thiamine transport via ABC system (rxn05177_c0), EC 7.6.2.p
   H2O [cytosol] + ATP [cytosol] + Thiamin [extracellular space] → H+ [cytosol] + ADP [cytosol] + Phosphate [cytosol] + Thiamin [cytosol]

310. Taurine transport via proton symport (rxn12554_c0)
   H+ [extracellular space] + Taurine [extracellular space] ⇌ H+ [cytosol] + Taurine [cytosol]

311. thiamin monophosphate phosphohydrolase (rxn01539_c0), EC 3.1.3.2
   H2O + Thiamine phosphate → Phosphate + Thiamin  (cytosol)

312. deoxyguanosine transport in via proton symport (periplasm) (rxn08323_c0)
   H+ [extracellular space] + Deoxyguanosine [extracellular space] ⇌ H+ [cytosol] + Deoxyguanosine [cytosol]

313. ATP:deoxyguanosine 5'-phosphotransferase (rxn01444_c0), EC 2.7.1.113
   ATP + Deoxyguanosine → H+ + ADP + dGMP  (cytosol)

314. ATP:(d)GMP phosphotransferase (rxn01509_c0), EC 2.7.4.13, 2.7.4.12
   H+ + ATP + dGMP ⇌ ADP + dGDP  (cytosol)

315. ATP:dGDP phosphotransferase (rxn01353_c0), EC 2.7.4.6
   ATP + dGDP ⇌ ADP + dGTP  (cytosol)

316. Proline-specific permease (rxn05564_c0)
   H+ [extracellular space] + GABA [extracellular space] ⇌ H+ [cytosol] + GABA [cytosol]

317. Cytidine-5'-monophosphate phosphohydrolase (rxn00363_c0), EC 3.1.3.5
   H2O + CMP → Phosphate + Cytidine  (cytosol)

318. Transport of cytidine, extracellular (rxn05198_c0)
   H+ [extracellular space] + Cytidine [extracellular space] ⇌ H+ [cytosol] + Cytidine [cytosol]

319. zinc transport via ABC system (rxn05150_c0), EC 3.A.1.15.-, 7.2.2.s
   H2O [cytosol] + ATP [cytosol] + Zn2+ [extracellular space] → H+ [cytosol] + ADP [cytosol] + Phosphate [cytosol] + Zn2+ [cytosol]
   Genes: MAGs_co_8030_fna4_18970_20751 or MAGs_co_8030_fna4_36151_33743

320. Zn2+-exporting ATPase (rxn09388_c0), EC 3.6.3.5, 7.2.2.j
   H2O [cytosol] + ATP [cytosol] + Zn2+ [cytosol] → H+ [cytosol] + ADP [cytosol] + Phosphate [cytosol] + Zn2+ [extracellular space]
   Genes: MAGs_co_8030_fna4_18970_20751 or MAGs_co_8030_fna4_36151_33743

321. Cobalt-ABC transport (rxn05166_c0)
   H2O [cytosol] + ATP [cytosol] + Co2+ [extracellular space] → H+ [cytosol] + ADP [cytosol] + Phosphate [cytosol] + Co2+ [cytosol]
   Genes: MAGs_co_8030_fna10_8783_7332 or MAGs_co_8030_fna31_10038_10823 or MAGs_co_8030_fna4_18970_20751

322. Cobalt (Co+2) ABC transporter (periplasm) (rxn08239_c0)
   H2O [cytosol] + ATP [cytosol] + Co2+ [cytosol] → H+ [cytosol] + ADP [cytosol] + Phosphate [cytosol] + Co2+ [extracellular space]
   Genes: MAGs_co_8030_fna10_8783_7332 or MAGs_co_8030_fna31_10038_10823 or MAGs_co_8030_fna4_18970_20751

323. cobalt (Co+2) transport out via proton antiport (periplasm) (rxn08240_c0)
   Co2+ [cytosol] + 2 H+ [extracellular space] ⇌ 2 H+ [cytosol] + Co2+ [extracellular space]

324. Cobaltochelatase (rxn04045_c0), EC 4.99.1.3
   Precorrin 2 + Co2+ → 3 H+ + Cobalt-precorrin 2  (cytosol)

325. Cobalt-precorrin-2 C(20)-methyltransferase (rxn04046_c0), EC 2.1.1.151
   S-Adenosyl-L-methionine + Cobalt-precorrin 2 → H+ + S-Adenosyl-homocysteine + Cobalt-precorrin 3  (cytosol)

326. nickel transport via ABC system (rxn05174_c0), EC 3.6.3.24, 7.2.2.i
   H2O [cytosol] + ATP [cytosol] + Ni2+ [extracellular space] → H+ [cytosol] + ADP [cytosol] + Phosphate [cytosol] + Ni2+ [cytosol]
   Genes: MAGs_co_8030_fna10_8783_7332 or MAGs_co_8030_fna4_18970_20751

327. Nickle (Ni+2) ABC transporter (periplasm) (rxn08989_c0)
   H2O [cytosol] + ATP [cytosol] + Ni2+ [cytosol] → H+ [cytosol] + ADP [cytosol] + Phosphate [cytosol] + Ni2+ [extracellular space]
   Genes: MAGs_co_8030_fna10_8783_7332 or MAGs_co_8030_fna4_18970_20751

328. nickle (Ni+2) transport out via proton antiport (periplasm) (rxn08990_c0)
   Ni2+ [cytosol] + 2 H+ [extracellular space] ⇌ 2 H+ [cytosol] + Ni2+ [extracellular space]

329. HISt2 (rxn05299_c0)
   H+ [extracellular space] + L-Histidine [extracellular space] ⇌ H+ [cytosol] + L-Histidine [cytosol]
   Genes: MAGs_co_8030_fna101_3269_1812

330. L-histidine transport in via proton antiport (vacuolar) (rxn13314_c0)
   L-Histidine [cytosol] + H+ [extracellular space] → H+ [cytosol] + L-Histidine [extracellular space]
   Genes: MAGs_co_8030_fna101_3269_1812

331. Arginine symporter (rxn05303_c0)
   H+ [extracellular space] + L-Arginine [extracellular space] ⇌ H+ [cytosol] + L-Arginine [cytosol]
   Genes: MAGs_co_8030_fna101_3269_1812

332. L-arginine transport out via proton antiport (cytoplasm to periplasm) (rxn08154_c0)
   L-Arginine [cytosol] + H+ [extracellular space] → H+ [cytosol] + L-Arginine [extracellular space]
   Genes: MAGs_co_8030_fna101_3269_1812

333. L-lysine transport out via proton antiport reversible (rxn05305_c0)
   L-Lysine [cytosol] + H+ [extracellular space] → H+ [cytosol] + L-Lysine [extracellular space]
   Genes: MAGs_co_8030_fna101_3269_1812

334. Lysine transporter (rxn08854_c0)
   H+ [extracellular space] + L-Lysine [extracellular space] ⇌ H+ [cytosol] + L-Lysine [cytosol]
   Genes: MAGs_co_8030_fna101_3269_1812

335. calcium efflux  via ABC system (rxn05513_c0), EC 3.6.3.-, 3.6.3.8, 7.2.2.h
   H2O [cytosol] + ATP [cytosol] + Ca2+ [cytosol] → H+ [cytosol] + ADP [cytosol] + Phosphate [cytosol] + Ca2+ [extracellular space]
   Genes: MAGs_co_8030_fna4_18970_20751

336. calcium transport via ABC system (rxn10447_c0), EC 3.6.3.-
   H2O [cytosol] + ATP [cytosol] + Ca2+ [extracellular space] → H+ [cytosol] + ADP [cytosol] + Phosphate [cytosol] + Ca2+ [cytosol]
   Genes: MAGs_co_8030_fna4_18970_20751

337. Cadmium-translocating P-type ATPase (rxn05516_c0), EC 3.6.3.3, 3.6.3.46, 3.A.3.-.-
   H2O [cytosol] + ATP [cytosol] + Cd2+ [cytosol] → H+ [cytosol] + ADP [cytosol] + Phosphate [cytosol] + Cd2+ [extracellular space]
   Genes: MAGs_co_8030_fna14_19256_20821 or MAGs_co_8030_fna27_2597_567 or MAGs_co_8030_fna4_18970_20751 or MAGs_co_8030_fna4_36151_33743

338. cadmium transport in via ABC system (rxn10453_c0)
   H2O [cytosol] + ATP [cytosol] + Cd2+ [extracellular space] → H+ [cytosol] + ADP [cytosol] + Phosphate [cytosol] + Cd2+ [cytosol]
   Genes: MAGs_co_8030_fna14_19256_20821 or MAGs_co_8030_fna27_2597_567 or MAGs_co_8030_fna4_18970_20751 or MAGs_co_8030_fna4_36151_33743

339. Copper-transporting ATPase (rxn05528_c0), EC 3.6.3.-, 3.6.3.4, 3.A.3.-.-
   H2O [cytosol] + ATP [cytosol] + Cu2+ [cytosol] → H+ [cytosol] + ADP [cytosol] + Phosphate [cytosol] + Cu2+ [extracellular space]
   Genes: MAGs_co_8030_fna4_18970_20751 or MAGs_co_8030_fna4_36121_33728

340. copper transport out via proton antiport (rxn08275_c0)
   H+ [extracellular space] + Cu2+ [cytosol] ⇌ H+ [cytosol] + Cu2+ [extracellular space]
   Genes: MAGs_co_8030_fna11_18370_19470

341. Copper transport via ABC system (rxn10481_c0)
   H2O [cytosol] + ATP [cytosol] + Cu2+ [extracellular space] → H+ [cytosol] + ADP [cytosol] + Phosphate [cytosol] + Cu2+ [cytosol]
   Genes: MAGs_co_8030_fna4_18970_20751 or MAGs_co_8030_fna4_36121_33728

342. nitrite transport in via proton symport, reversible (rxn05625_c0)
   H+ [extracellular space] + Nitrite [extracellular space] ⇌ H+ [cytosol] + Nitrite [cytosol]
   Genes: MAGs_co_8030_fna97_4816_4079

343. nitrite transport out via proton antiport (rxn05626_c0)
   H+ [extracellular space] + Nitrite [cytosol] → H+ [cytosol] + Nitrite [extracellular space]
   Genes: MAGs_co_8030_fna97_4816_4079

344. Arginine permease (rxn05628_c0)
   H+ [extracellular space] + Ornithine [extracellular space] ⇌ H+ [cytosol] + Ornithine [cytosol]
   Genes: MAGs_co_8030_fna101_3269_1812

345. ornithine mitochondrial transport via proton antiport (rxn09731_c0)
   Ornithine [cytosol] + H+ [extracellular space] → H+ [cytosol] + Ornithine [extracellular space]
   Genes: MAGs_co_8030_fna101_3269_1812

346. L-ornithine carboxy-lyase (putrescine-forming) (rxn00470_c0), EC 4.1.1.17
   H+ + Ornithine → CO2 + Putrescine  (cytosol)

347. Putrescine:putrescine 4-aminobutyltransferase (ammonia-forming) (rxn00015_c0), EC 2.5.1.44
   2 Putrescine ⇌ NH3 + Homospermidine  (cytosol)

348. Transport of succinate, extracellular (rxn05654_c0), EC 2.A.56.-.-
   2 H+ [extracellular space] + Succinate [extracellular space] ⇌ 2 H+ [cytosol] + Succinate [cytosol]
   Genes: MAGs_co_8030_fna101_3269_1812

349. succinate transport out via proton antiport (periplasm) (rxn09270_c0)
   Succinate [cytosol] + H+ [extracellular space] → H+ [cytosol] + Succinate [extracellular space]
   Genes: MAGs_co_8030_fna101_3269_1812

350. Succinate transport via ABC system (rxn10138_c0)
   H2O [cytosol] + ATP [cytosol] + Succinate [extracellular space] → H+ [cytosol] + ADP [cytosol] + Phosphate [cytosol] + Succinate [cytosol]
   Genes: MAGs_co_8030_fna2_61508_63145

351. ATP:deoxyuridine 5'-phosphotransferase (rxn01518_c0), EC 2.7.1.21
   ATP + Deoxyuridine → H+ + ADP + dUMP  (cytosol)

352. 2'-Deoxyuridine 5'-monophosphate phosphohydrolase (rxn01521_c0), EC 3.1.3.5
   H2O + dUMP → Phosphate + Deoxyuridine  (cytosol)

353. ATP phosphohydrolase (polar-amino-acid-importing) (rxn05237_c0), EC 3.6.3.21
   H2O [cytosol] + ATP [cytosol] + L-Cysteine [extracellular space] → H+ [cytosol] + ADP [cytosol] + Phosphate [cytosol] + L-Cysteine [cytosol]

354. L-cysteine export via ABC system (cytoplasm to periplasm) (rxn08280_c0)
   H2O [cytosol] + ATP [cytosol] + L-Cysteine [cytosol] → H+ [cytosol] + ADP [cytosol] + Phosphate [cytosol] + L-Cysteine [extracellular space]

355. monosaccharide-transporting ATPase (rxn05160_c0), EC 3.6.3.17
   H2O [cytosol] + ATP [cytosol] + D-Ribose [extracellular space] → H+ [cytosol] + ADP [cytosol] + Phosphate [cytosol] + D-Ribose [cytosol]

356. D-ribose transport out via ABC system (rxn05644_c0), EC 3.A.1.2.-
   H2O [cytosol] + ATP [cytosol] + D-Ribose [cytosol] → H+ [cytosol] + ADP [cytosol] + Phosphate [cytosol] + D-Ribose [extracellular space]